Citric Acid Cycle in Corynebacterium ureicelerivorans
Subsystem of KBase model GCF_000747315.1, a genome-scale metabolic model of Corynebacterium ureicelerivorans. It holds 3 reactions and 3 genes.
The model file names no subsystems; reactions are grouped by the subsystem or pathway that their identifiers have in BiGG, VMH, KEGG or MetaCyc, so a group may be only a fragment of its pathway.

1. fumarate reductase (rxn08528_c0), EC 1.3.99.1
   Fumarate + 2-Demethylmenaquinol 8 <=> Succinate + 2-Demethylmenaquinone 8  (cytosol)
   Genes: CUREI_RS00900 or (CUREI_RS00900 and CUREI_RS00905)

2. fumarate reductase (rxn08527_c0), EC 1.3.99.1
   Fumarate + Menaquinol 8 <=> Succinate + Menaquinone 8  (cytosol)
   Genes: CUREI_RS00900 or (CUREI_RS00900 and CUREI_RS00905)

3. Malate dehydrogenase (menaquinone 8 as acceptor) (rxn08901_c0), EC 1.1.99.16
   L-Malate + Menaquinone 8 => Oxaloacetate + Menaquinol 8  (cytosol)
   Genes: CUREI_RS07240